tetrahydrofolate biosynthesis II in Limosilactobacillus reuteri
Subsystem of I49 (AGStecher/OMM12-Resource), a genome-scale metabolic model of Limosilactobacillus reuteri. It holds 4 reactions and 2 genes.

- ATP + L-Glutamate + 10-Formyltetrahydrofolate => Phosphate + H+ + ADP + 10-Formyl-THF-L-glutamate in the cytosol. 10-Formyltetrahydrofolate:L-glutamate ligase (ADP-forming) (EC 6.3.2.12), encoded by QQR14422_1 or QQR15086_1.
- ABEE + 6-hydroxymethyl dihydropterin => H2O + Dihydropteroate in the cytosol. 2-amino-4-hydroxy-6-hydroxymethyl-7,8-dihydropteridine:4-aminobenzoate 2-amino-4-hydroxydihydropteridine-6-methenyltransferase (EC 2.5.1.15), no gene assigned.
- ATP + L-Glutamate + Dihydropteroate => Phosphate + H+ + ADP + Dihydrofolate in the cytosol. 7,8-dihydropteroate:L-glutamate ligase (ADP-forming) (EC 6.3.2.12), encoded by QQR14422_1 or QQR15086_1.
- ABEE + 2-Amino-4-hydroxy-6-hydroxymethyl-7-8-dihydropteridinediphosphate => PPi + H+ + Dihydropteroate in the cytosol. 2-amino-4-hydroxy-6-hydroxymethyl-7,8-dihydropteridine-diphosphate:4-aminobenzoate 2-amino-4-hydroxydihydropteridine-6-methenyltransferase (EC 2.5.1.15), no gene assigned.